BiGGr 562_30433: Metabolite Repair
Organism: Escherichia coli (genome 562.30433)
8 reactions and 2 genes.
The model file names no subsystems; reactions are grouped by the subsystem or pathway that their identifiers have in BiGG, VMH, KEGG or MetaCyc, so a group may be only a fragment of its pathway.

- ADP(3-) + (S)-NADPHX(4-) -> adenosine 5'-monophosphate(2-) + hydron + NADPH(4-) + phosphate in the cytosol. NADPHX dehydratase, encoded by MEKAAHDD_04946.
- H2O + NADPH(4-) -> (R)-NADPHX(4-) in the cytosol. NADPH hydratase, encoded by MEKAAHDD_02206.
- (R)-NADPHX(4-) <-> (S)-NADPHX(4-) in the cytosol. NADPHX epimerase, encoded by MEKAAHDD_04946.
- H2O + NADPH(4-) -> (S)-NADPHX(4-) in the cytosol. NADPH hydratase, encoded by MEKAAHDD_02206.
- H2O + NADH(2-) -> (R)-NADHX(2-) in the cytosol. NADH hydratase, encoded by MEKAAHDD_02206.
- (S)-NADHX(2-) <-> (R)-NADHX(2-) in the cytosol. NADHX epimerase, encoded by MEKAAHDD_04946.
- ADP(3-) + (S)-NADHX(2-) -> adenosine 5'-monophosphate(2-) + hydron + NADH(2-) + phosphate in the cytosol. NADHX dehydratase, encoded by MEKAAHDD_04946.
- H2O + NADH(2-) -> (S)-NADHX(2-) in the cytosol. NADH hydratase, encoded by MEKAAHDD_02206.